# De Novo Triacylglycerol Biosynthesis TG(a-21:0/12:0/i-12:0) (SMP0106671, PW107712)

Organism: Rattus norvegicus
Category: Metabolic

## Summary
A triglyceride (TG, triacylglycerol, TAG, or triacylglyceride) is an ester derived from glycerol and three fatty acids. Triglycerides are the main constituents of body fat in humans and other animals, as well as vegetable fat. They are also present in the blood to enable the bidirectional transference of adipose fat and blood glucose from the liver, and are a major component of human skin oils (Wikipedia). De novo biosynthesis of triglycerides is also known as the phosphatidic acid pathway, and it is mainly associated with the liver and adipose tissue. All membrane-localized enzymes are coloured dark green in the image. First, dihydroxyacetone phosphate (or glycerone phosphate) from glycolysis is used by the cytosolic enzyme glycerol-3-phosphate dehydrogenase [NAD(+)] to synthesize sn-glycerol 3-phosphate. Second, the mitochondrial outer membrane enzyme glycerol-3-phosphate acyltransferase esterifies an acyl-group to the sn-1 position of sn-glycerol 3-phosphate to form 1-acyl-sn-glycerol 3-phosphate (lysophosphatidic acid or LPA). The next three steps are localized to the endoplasmic reticulum membrane. The enzyme 1-acyl-sn-glycerol-3-phosphate acyltransferase converts LPA into phosphatidic acid (1,2-diacyl-sn-glycerol 3-phosphate) by esterifying an acyl-group to the sn-2 position of the glycerol backbone. Next, magnesium-dependent phosphatidate phosphatase catalyzes the conversion of phosphatidic acid into diacylglycerol. Last, the enzyme diacylglycerol O-acyltransferase synthesizes triacylglycerol from diacylglycerol and a fatty acyl-CoA.

## Reactions and transport
1. NADH + Dihydroxyacetone phosphate + Hydrogen Ion => NAD + Glycerol 3-phosphate; enzyme: Glycerol-3-phosphate dehydrogenase [NAD(+)], cytoplasmic (Gpd1l)
2. Anteisoheneicosanoyl-CoA + Glycerol 3-phosphate => Coenzyme A + LPA(a-21:0/0:0); enzyme: Glycerol-3-phosphate acyltransferase 2, mitochondrial (Gpat2)
3. Transport: LPA(a-21:0/0:0) [Mitochondrial Outer Membrane] => LPA(a-21:0/0:0) [Endoplasmic Reticulum Membrane]
4. Lauroyl-CoA + LPA(a-21:0/0:0) => Coenzyme A + PA(a-21:0/12:0); enzyme: 1-acylglycerol-3-phosphate O-acyltransferase 1
5. PA(a-21:0/12:0) + Water => DG(a-21:0/12:0/0:0) + Phosphate; enzyme: Lipin 2
6. DG(a-21:0/12:0/0:0) + Isododecanoyl-CoA => Coenzyme A + TG(a-21:0/12:0/i-12:0); enzyme: Diacylglycerol O-acyltransferase (Dgat1)

## Linked pathways
Glycolysis via Dihydroxyacetone phosphate

## Proteins
Glycerol-3-phosphate dehydrogenase [NAD(+)] (Gpd1l, D3ZAP9); Glycerol-3-phosphate acyltransferase 2, mitochondrial (Gpat2, D3ZI76); 1-acylglycerol-3-phosphate O-acyltransferase 1; Lipin 2; Diacylglycerol O-acyltransferase 1 (Dgat1, Q9ERM3)

## Metabolites
Anteisoheneicosanoyl-CoA; Coenzyme A; DG(a-21:0/12:0/0:0); Dihydroxyacetone phosphate; Glycerol 3-phosphate; Hydrogen Ion; Isododecanoyl-CoA; LPA(a-21:0/0:0); Lauroyl-CoA; NAD; NADH; PA(a-21:0/12:0); Phosphate; TG(a-21:0/12:0/i-12:0); Water